# D-Amino acid metabolism - Colwellia sp. Arc7-D
KEGG pathway cola00470
Organism: Colwellia sp. Arc7-D (Prokaryotes > Bacteria > other Gammaproteobacteria > Colwellia)
Genes are placed on KEGG's reference pathway by orthology. The organism may not use every step.
Only part of this genome's gene assignments is listed here.
Class: Metabolism > Metabolism of other amino acids

[Reactions]
- L-Alanine <=> D-Alanine (R00401, EC 5.1.1.1). Catalysed by alanine racemase: alr (DBO93_02005).
- D-Alanine => D-Alanyl-D-alanine. ATP + 2 D-Alanine <=> ADP + Orthophosphate + D-Alanyl-D-alanine (R01150, EC 6.3.2.4). Catalysed by D-alanine-D-alanine ligase: DBO93_16155.
- D-Glutamine => D-Glutamate. D-Glutamine + H2O <=> D-Glutamate + Ammonia (R01579, EC 3.5.1.2). Catalysed by glutaminase: DBO93_14925.
- L-Glutamate <=> D-Glutamate (R00260, EC 5.1.1.3). Catalysed by glutamate racemase: murI (DBO93_05370).
